AGORA2 Lactobacillus plantarum subsp plantarum ST III: Purine synthesis
Organism: Lactobacillus plantarum subsp plantarum ST III
11 reactions and 15 genes.
Reactions are grouped by the subsystem they have in other AGORA2 strains.

1. adenylsuccinate lyase, EC 4.3.2.2
   N6-(1,2-Dicarboxyethyl)-AMP <=> AMP + Fumarate  (cytoplasm)
   Genes: purB [WP_003642490.1] or LPST_RS13480 or purB [WP_003642490.1] or LPST_RS13480
   Rhea 16856; KEGG R01083; MetaNetX MNXR95493

2. adenylosuccinate lyase, EC 4.3.2.2
   (S)-2-[5-Amino-1-(5-phospho-D-ribosyl)imidazole-4-carboxamido]succinate <=> 5-Amino-1-(5-Phospho-D-ribosyl)imidazole-4-carboxamide + Fumarate  (cytoplasm)
   Genes: LPST_RS13480 or purB [WP_003642490.1] or purB [WP_003642490.1] or LPST_RS13480
   MetaNetX MNXR95494

3. Phosphoribosylaminoimidazolecarboxamide Formyltransferase, EC 2.1.2.3
   10-Formyltetrahydrofolate + 5-Amino-1-(5-Phospho-D-ribosyl)imidazole-4-carboxamide <=> 5-Formamido-1-(5-phospho-D-ribosyl)imidazole-4-carboxamide + 5,6,7,8-Tetrahydrofolate  (cytoplasm)
   Genes: 889932.4.2272_12.peg
   Rhea 22195; KEGG R04560; MetaNetX MNXR95639

4. IMP Cyclohydrolase, EC 2.1.2.3, 3.5.4.10
   H2O + IMP <=> 5-Formamido-1-(5-phospho-D-ribosyl)imidazole-4-carboxamide  (cytoplasm)
   Genes: 889932.4.2272_12.peg
   Rhea 18448; KEGG R01127; MetaNetX MNXR100783

5. Glutamine Phosphoribosyldiphosphate Amidotransferase, EC 2.4.2.14
   L-glutamine + H2O + 5-Phospho-alpha-D-ribose 1-diphosphate => L-glutamate + Diphosphate + 5-Phospho-beta-D-ribosylamine  (cytoplasm)
   Genes: 889932.4.2275.peg
   Rhea 14908; KEGG R01072; MetaNetX MNXR100287

6. phosphoribosylglycinamide synthetase, EC 6.3.4.13
   ATP + Glycine + 5-Phospho-beta-D-ribosylamine => ADP + N1-(5-Phospho-D-ribosyl)glycinamide + H+ + phosphate  (cytoplasm)
   Genes: 889932.4.2271.peg
   MetaNetX MNXR69784

7. phosphoribosylglycinamide formyltransferase, irreversible, EC 2.1.2.2
   10-Formyltetrahydrofolate + N1-(5-Phospho-D-ribosyl)glycinamide => N2-Formyl-N1-(5-phospho-D-ribosyl)glycinamide + H+ + 5,6,7,8-Tetrahydrofolate  (cytoplasm)
   Genes: 889932.4.2273_3.peg
   MetaNetX MNXR2551

8. Phosphoribosylformylglycinamidine Synthase, EC 6.3.5.3
   ATP + N2-Formyl-N1-(5-phospho-D-ribosyl)glycinamide + L-glutamine + H2O => ADP + 2-(Formamido)-N1-(5-phospho-D-ribosyl)acetamidine + L-glutamate + H+ + phosphate  (cytoplasm)
   Genes: 889932.4.2276_5.peg or 889932.4.2277_5.peg or 889932.4.2278_6.peg or 889932.4.2279_7.peg
   MetaNetX MNXR103165

9. phosphoribosylaminoimidazole synthase, EC 6.3.3.1
   ATP + 2-(Formamido)-N1-(5-phospho-D-ribosyl)acetamidine => ADP + 5-amino-1-(5-phospho-D-ribosyl)imidazole + 2 H+ + phosphate  (cytoplasm)
   Genes: 889932.4.2274_8.peg
   MetaNetX MNXR103157

10. Phosphoribosylaminoimidazole carboxylase, EC 4.1.1.21
   5-amino-1-(5-phospho-D-ribosyl)imidazole + ATP + Bicarbonate => 5-amino-1-(5-phospho-D-ribosyl)imidazole-4-carboxylate + ADP + H+ + phosphate  (cytoplasm)
   Genes: 889932.4.2281_9.peg or 889932.4.2282_22.peg or 889932.4.930_9.peg
   MetaNetX MNXR79878

11. phosphoribosylaminoimidazolesuccinocarboxamide synthase, EC 6.3.2.6
   5-amino-1-(5-phospho-D-ribosyl)imidazole-4-carboxylate + L-aspartate + ATP => (S)-2-[5-Amino-1-(5-phospho-D-ribosyl)imidazole-4-carboxamido]succinate + ADP + H+ + phosphate  (cytoplasm)
   Genes: 889932.4.2280_10.peg
   MetaNetX MNXR103158